formaldehyde oxidation I in an organism or community that the file does not name
Subsystem of Rectum.out.p_ctg.gfa.seq.fa.len.circular.fa.121 (ParkinsonLab/ChickenGIT_modeling), a genome-scale metabolic model of an organism or community that the file does not name. It holds 4 reactions and 1 gene.

reaction | equation | compartment | EC | gene rule | PMID
D-glucose-6-phosphate aldose-ketose-isomerase | D-glucose-6-phosphate <-> D-fructose-6-phosphate | cytosol | 5.3.1.9 | Rectum_out_p_ctg_gfa_seq_fa_len_circular_654085_652835 | -
beta-D-Glucose 6-phosphate ketol-isomerase | beta-D-Glucose 6-phosphate <-> D-fructose-6-phosphate | cytosol | 5.3.1.9 | Rectum_out_p_ctg_gfa_seq_fa_len_circular_654085_652835 | -
alpha-D-Glucose 6-phosphate ketol-isomerase | D-glucose-6-phosphate <-> beta-D-Glucose 6-phosphate | cytosol | 5.3.1.9 | Rectum_out_p_ctg_gfa_seq_fa_len_circular_654085_652835 | -
alpha-D-Glucose 6-phosphate ketol-isomerase | 6-O-phosphonato-alpha-D-glucopyranose <-> 6-O-phosphonato-beta-D-fructofuranose | cytosol | 5.3.1.9 | Rectum_out_p_ctg_gfa_seq_fa_len_circular_654085_652835 | -